One subsystem of 1262932.0 (lanl/friendlyNets), a genome-scale metabolic model of Prevotella sp. CAG:604: 11 reactions and 8 genes.
The model file names no subsystems; reactions are grouped by the subsystem or pathway that their identifiers have in BiGG, VMH, KEGG or MetaCyc, so a group may be only a fragment of its pathway.

- LL-2,6-Diaminopimelate <=> meso-2,6-Diaminopimelate in the cytosol. LL-2,6-Diaminoheptanedioate 2-epimerase (EC 5.1.1.7), encoded by CDA57875.1.
- UDP-N-acetylmuramoyl-L-alanyl-D-glutamate + ATP + meso-2,6-Diaminopimelate => UDP-N-acetylmuramoyl-L-alanyl-D-gamma-glutamyl-meso-2-6-diaminopimelate + ADP + Phosphate + H+ in the cytosol. UDP-N-acetylmuramoyl-L-alanyl-D-glutamate:(L)-meso-2,6-diaminoheptanedioate gamma-ligase (ADP-forming) (EC 6.3.2.13), encoded by CDA58074.1.
- ATP + Ala-Ala + UDP-N-acetylmuramoyl-L-alanyl-D-gamma-glutamyl-meso-2-6-diaminopimelate => ADP + Phosphate + H+ + UDP-N-acetylmuramoyl-L-alanyl-D-glutamyl-6-carboxy-L-lysyl-D-alanyl- D-alanine in the cytosol. UDP-N-acetylmuramoyl-L-alanyl-D-glutamyl-meso-2,6-diaminoheptanedioate:D-alanyl-D-alanine ligase(ADP-forming) (EC 6.3.2.10, 6.3.2.15), encoded by CDA56825.1.
- H2O + NADP + meso-2,6-Diaminopimelate <=> L-2-Amino-6-oxopimelate + NADPH + NH3 + H+ in the cytosol. meso-2,6-diaminoheptanedioate:NADP+ oxidoreductase (deaminating) (EC 1.4.1.16), encoded by CDA58294.1.
- L-2-Amino-6-oxopimelate => H2O + H+ + tetrahydrodipicolinate in the cytosol. rxn03012 (EC 3.5.99.-), no gene assigned.
- NADP + tetrahydrodipicolinate <=> NADPH + H+ + Dihydrodipicolinate in the cytosol. 2,3,4,5-Tetrahydrodipicolinate:NADP+ oxidoreductase (EC 1.3.1.26), encoded by CDA55795.1.
- H2O + NADP + tetrahydrodipicolinate <=> NADPH + H+ + (2S,4S)-4-Hydroxy-2,3,4,5-tetrahydrodipicolinate in the cytosol. 2,3,4,5-tetrahydrodipicolinate:NADP+ 4-oxidoreductase, encoded by CDA55795.1.
- Pyruvate + L-Aspartate4-semialdehyde <=> (2S,4S)-4-Hydroxy-2,3,4,5-tetrahydrodipicolinate + H2O + H+ in the cytosol. L-aspartate-4-semialdehyde hydro-lyase [adding pyruvate and cyclizing; (2S,4S)-4-hydroxy-2,3,4,5-tetrahydrodipicolinate-forming] (EC 4.3.3.7), encoded by CDA55904.1.
- H2O + NAD + tetrahydrodipicolinate <=> NADH + H+ + (2S,4S)-4-Hydroxy-2,3,4,5-tetrahydrodipicolinate in the cytosol. 2,3,4,5-tetrahydrodipicolinate:NAD+ 4-oxidoreductase (EC 1.17.1.8), encoded by CDA55795.1.
- H+ + meso-2,6-Diaminopimelate => L-Lysine + CO2 in the cytosol. meso-2,6-diaminoheptanedioate carboxy-lyase (L-lysine-forming) (EC 4.1.1.20), encoded by CDA54911.1.
- 2-Oxoglutarate + LL-2,6-Diaminopimelate => tetrahydrodipicolinate + H2O + L-Glutamate + H+ in the cytosol. LL-2,6-diaminoheptanedioate:2-oxoglutarate aminotransferase (EC 2.6.1.83), encoded by CDA57876.1.

Subsystem: Lysine biosynthesis